Cobalamin transport and metabolism - Rhodococcus sp. WAY2
KEGG pathway rhwy04980
Organism: Rhodococcus sp. WAY2 (Prokaryotes > Bacteria > Actinomycetota > Rhodococcus)
The steps and any description are KEGG's general ones. This genome's genes are matched to them by orthology.
Only part of this genome's gene assignments is listed here.
Class: Organismal Systems > Digestive system

[Interactions and regulation (reference wiring, genes placed by orthology)]
  Cobamide coenzyme activates mutB/mutA.
  Cobamide coenzyme binds GFS60_01072 [MMAA].
  GFS60_01072 [MMAA] binds mutB/mutA.

[Genes]
  metH (GFS60_02900): 5-methyltetrahydrofolate--homocysteine methyltransferase [K00548; EC 2.1.1.13]
  mutB (GFS60_03263): methylmalonyl-CoA mutase [K01847; EC 5.4.99.2]
  mutA (GFS60_03264): methylmalonyl-CoA mutase [K01847; EC 5.4.99.2]
  GFS60_01072: putative periplasmic protein kinase ArgK and related GTPases of G3E family [K07588; EC 3.6.5.-]
